One subsystem of KBase model GCF_000178115.2, a genome-scale metabolic model of Ethanoligenens harbinense YUAN-3: 4 reactions and 3 genes.
The model file names no subsystems; reactions are grouped by the subsystem or pathway that their identifiers have in BiGG, VMH, KEGG or MetaCyc, so a group may be only a fragment of its pathway.

- NADH + H+ + Menaquinone 8 -> NAD + Menaquinol 8 in the cytosol. NADH dehydrogenase (menaquinone-8 & 0 protons) (EC 1.6.5.3), encoded by ETHHA_RS04970.
- NADH + H+ + 2-Demethylmenaquinone 8 <-> NAD + 2-Demethylmenaquinol 8 in the cytosol. quinone reductase (EC 1.6.5.2, 1.6.5.3), encoded by ETHHA_RS04970.
- L-Lactate + Ubiquinone-8 -> Pyruvate + Ubiquinol-8 in the cytosol. lactate oxidation (EC 1.1.2.3), encoded by ETHHA_RS13630 and ETHHA_RS06825.
- L-Lactate + Menaquinone 8 -> Pyruvate + Menaquinol 8 in the cytosol. L-Lactate dehydrogenase (menaquinone) (EC 1.1.2.3), encoded by ETHHA_RS13630 and ETHHA_RS06825.

Subsystem: Oxidative Phosphorylation